PHAs Metabolism in an organism or community that the file does not name
Subsystem of SRR9219909.asm1 (Gibbons-Lab/2021_microbiome_course_data), a genome-scale metabolic model of an organism or community that the file does not name. It holds 82 reactions and 2 genes.
The model file names no subsystems; reactions are grouped by the subsystem or pathway that their identifiers have in BiGG, VMH, KEGG or MetaCyc, so a group may be only a fragment of its pathway.

1. 3R  3 Hydroxyacyl CoANADP oxidoreductase (RHACOAR100), EC 1.1.1.36
   3-Oxodecanoyl-CoA + H+ + NADPH <-> (R)-Hydroxydecanoyl-CoA + NADP+  (cytosol)
   Genes: k141_247_316

2. R hydroxy acyl CoA thioesterase  C100 (RHACOAE100)
   (R)-Hydroxydecanoyl-CoA + H2O -> 3 hydroxydecanoic acid + CoA + H+  (cytosol)
   Genes: k141_134_23

3. 3R  3 Hydroxyacyl CoANADP oxidoreductase (RHACOAR101)
   3 oxo 4Z decenoyl CoA + H+ + NADPH <-> 3 Hydroxy 4Z decenoyl CoA + NADP+  (cytosol)
   Genes: k141_247_316

4. 3 hydroxyacyl Coa dehydratase   R  3 hydroxy  4Z  decenyl CoA (RECOAH26)
   3 Hydroxy 4Z decenoyl CoA <-> 2 trans 4 cis decadienoyl CoA + H2O  (cytosol)

5. R hydroxy phenyl acyl CoA thioesterase  C101 (RHACOAEP101)
   3 Hydroxy 4Z decenoyl CoA + H2O -> 3 Hydroxy 4Z decenic acid + CoA + H+  (cytosol)
   Genes: k141_134_23

6. R 3 Hydroxyacid Acyl CoA Synthetase  C101 (ACSPHAC101)
   3 Hydroxy 4Z decenic acid + ATP + CoA -> 3 Hydroxy 4Z decenoyl CoA + AMP + Diphosphate  (cytosol)

7. R  Hydroxyacyl CoANADP oxidoreductase (RHACOAR120)
   3-Oxododecanoyl-CoA + H+ + NADPH <-> (R)-3-Hydroxydodecanoyl-CoA + NADP+  (cytosol)
   Genes: k141_247_316

8. R hydroxy acyl CoA thioesterase  C120 (RHACOAE120)
   (R)-3-Hydroxydodecanoyl-CoA + H2O -> 3 Hydroxydodecanoic acid + CoA + H+  (cytosol)
   Genes: k141_134_23

9. R 3 Hydroxyacid Acyl CoA Synthetase  C120 (ACSPHAC120)
   3 Hydroxydodecanoic acid + ATP + CoA -> (R)-3-Hydroxydodecanoyl-CoA + AMP + Diphosphate  (cytosol)

10. R  Hydroxyacyl CoANADP oxidoreductase (RHACOAR121d5)
   3 oxo 5Z dodedecenyl CoA + H+ + NADPH <-> (R)-Hydroxydodecanoyl-5-en-CoA + NADP+  (cytosol)
   Genes: k141_247_316

11. 3 hydroxyacyl Coa dehydratase   3R  3 hydroxy  5Z  dodedecenyl CoA (RECOAH22)
   (R)-Hydroxydodecanoyl-5-en-CoA <-> Trans cis dodedeca 2 5 dienoyl CoA + H2O  (cytosol)

12. R hydroxy acyl CoA thioesterase  C121 (RHACOAE121)
   (R)-Hydroxydodecanoyl-5-en-CoA + H2O -> 3 Hydroxydodecanoic 5 en acid + CoA + H+  (cytosol)
   Genes: k141_134_23

13. R 3 Hydroxyacid Acyl CoA Synthetase  C121 (ACSPHAC121)
   3 Hydroxydodecanoic 5 en acid + ATP + CoA -> (R)-Hydroxydodecanoyl-5-en-CoA + AMP + Diphosphate  (cytosol)

14. R  Hydroxyacyl CoANADP oxidoreductase (RHACOAR121d6)
   3 oxo 6Z dodedecenyl CoA + H+ + NADPH <-> 3 hydroxy 6Z dodedecenyl CoA + NADP+  (cytosol)
   Genes: k141_247_316

15. 3 hydroxyacyl Coa dehydratase   R  3 hydroxy  6Z  dodedecenyl CoA (RECOAH25)
   3 hydroxy 6Z dodedecenyl CoA <-> Trans cis dodedec 2 6 dienoyl CoA + H2O  (cytosol)

16. R hydroxy acyl CoA thioesterase  C121d6 (RHACOAE121d6)
   3 hydroxy 6Z dodedecenyl CoA + H2O -> 3 Hydroxydodecanoic 6 en acid + CoA + H+  (cytosol)
   Genes: k141_134_23

17. R 3 Hydroxyacid Acyl CoA Synthetase  C121d6 (ACSPHAC121d6)
   3 Hydroxydodecanoic 6 en acid + ATP + CoA -> 3 hydroxy 6Z dodedecenyl CoA + AMP + Diphosphate  (cytosol)

18. 3R  3 Hydroxyacyl CoANADP oxidoreductase (RHACOAR140), EC 1.1.1.36
   3-Oxotetradecanoyl-CoA + H+ + NADPH <-> (R)-3-hydroxytetradecanoyl-coa + NADP+  (cytosol)
   Genes: k141_247_316

19. R hydroxy acyl CoA thioesterase  C140 (RHACOAE140)
   (R)-3-hydroxytetradecanoyl-coa + H2O -> 3 Hydroxytetradecanoic acid + CoA + H+  (cytosol)
   Genes: k141_134_23

20. R  Hydroxyacyl CoANADP oxidoreductase (RHACOAR141d5)
   3 oxo 5Z tetradecenyl CoA + H+ + NADPH <-> 3 hydroxy 5Z tetradecenyl CoA + NADP+  (cytosol)
   Genes: k141_247_316

21. 3 hydroxyacyl Coa dehydratase   3R  3 hydroxy  5Z  tetradecenyl CoA (RECOAH23)
   3 hydroxy 5Z tetradecenyl CoA <-> H2O + Trans cis tetradeca 2 5 dienoyl CoA  (cytosol)

22. R hydroxy acyl CoA thioesterase  C141 (RHACOAE141d5)
   3 hydroxy 5Z tetradecenyl CoA + H2O -> 3 hydroxy 5Z tetradecenic acid + CoA + H+  (cytosol)
   Genes: k141_134_23

23. R 3 Hydroxyacid Acyl CoA Synthetase  C141 (ACSPHAC141d5)
   3 hydroxy 5Z tetradecenic acid + ATP + CoA -> 3 hydroxy 5Z tetradecenyl CoA + AMP + Diphosphate  (cytosol)

24. R  Hydroxyacyl CoANADP oxidoreductase (RHACOAR141d7)
   3 oxo 7Z tetradecenyl CoA + H+ + NADPH <-> (R)-3-hydroxy-cis-myristol-7-eoyl-CoA + NADP+  (cytosol)
   Genes: k141_247_316

25. 3 hydroxyacyl Coa dehydratase   3R  3 hydroxy  7Z  tetradecenyl CoA (RECOAH21)
   (R)-3-hydroxy-cis-myristol-7-eoyl-CoA <-> H2O + Trans cis tetradeca 2 7 dienoyl CoA  (cytosol)

26. R hydroxy acyl CoA thioesterase  C141 (RHACOAE141)
   (R)-3-hydroxy-cis-myristol-7-eoyl-CoA + H2O -> 3 hydroxy cis myristol 7 en + CoA + H+  (cytosol)
   Genes: k141_134_23

27. R 3 Hydroxyacid Acyl CoA Synthetase  C141 (ACSPHAC141)
   3 hydroxy cis myristol 7 en + ATP + CoA -> (R)-3-hydroxy-cis-myristol-7-eoyl-CoA + AMP + Diphosphate  (cytosol)

28. R  Hydroxyacyl CoANADP oxidoreductase (RHACOAR142)
   3 oxo 5Z 8Z tetradec dienyl CoA + H+ + NADPH <-> 3 hydroxy 5Z 8Z tetradecedienyl CoA + NADP+  (cytosol)
   Genes: k141_247_316

29. 3 hydroxyacyl Coa dehydratase   3R  3 hydroxy 5Z 8Z  tetradecedienyl CoA (RECOAH24)
   3 hydroxy 5Z 8Z tetradecedienyl CoA <-> H2O + Trans cis cis tetradec 2 5 8 trienoyl CoA  (cytosol)

30. R hydroxy acyl CoA thioesterase  C142 (RHACOAE142)
   3 hydroxy 5Z 8Z tetradecedienyl CoA + H2O -> 3 hydroxy 5Z 8Z tetradecedienic acid + CoA + H+  (cytosol)
   Genes: k141_134_23

31. R 3 Hydroxyacid Acyl CoA Synthetase  C142 (ACSPHAC142)
   3 hydroxy 5Z 8Z tetradecedienic acid + ATP + CoA -> 3 hydroxy 5Z 8Z tetradecedienyl CoA + AMP + Diphosphate  (cytosol)

32. 3R  3 Hydroxyacyl CoANADP oxidoreductase (RHACOAR60), EC 1.1.1.36
   3-Oxohexanoyl-CoA + H+ + NADPH <-> (R)-Hydroxyhexanoyl-CoA + NADP+  (cytosol)
   Genes: k141_247_316

33. R hydroxy acyl CoA thioesterase  C60 (RHACOAE60)
   (R)-Hydroxyhexanoyl-CoA + H2O -> 3 hydroxyhexanoic acid + CoA + H+  (cytosol)
   Genes: k141_134_23

34. R 3 Hydroxyacid Acyl CoA Synthetase  C60 (ACSPHAC60)
   3 hydroxyhexanoic acid + ATP + CoA -> (R)-Hydroxyhexanoyl-CoA + AMP + Diphosphate  (cytosol)

35. 3R  3 Hydroxyacyl CoANADP oxidoreductase (RHACOAR70)
   3 oxoheptanoyl CoA + H+ + NADPH <-> 3 Hydroxyheptanoyl CoA + NADP+  (cytosol)
   Genes: k141_247_316

36. 3 hydroxyacyl Coa dehydratase   3R  3 hydroxyheptanoyl CoA (RECOAH9)
   3 Hydroxyheptanoyl CoA <-> H2O + Hep 2 enoyl CoA  (cytosol)

37. R hydroxy acyl CoA thioesterase  C70 (RHACOAE70)
   3 Hydroxyheptanoyl CoA + H2O -> 3 hydroxyheptanoic acid + CoA + H+  (cytosol)
   Genes: k141_134_23

38. R 3 Hydroxyacid Acyl CoA Synthetase  C70 (ACSPHAC70)
   3 hydroxyheptanoic acid + ATP + CoA -> 3 Hydroxyheptanoyl CoA + AMP + Diphosphate  (cytosol)

39. 3R  3 Hydroxyacyl CoANADP oxidoreductase (RHACOAR80), EC 1.1.1.36
   3-Oxooctanoyl-CoA + H+ + NADPH <-> (R)-Hydroxyoctanoyl-CoA + NADP+  (cytosol)
   Genes: k141_247_316

40. R hydroxy acyl CoA thioesterase  C80 (RHACOAE80)
   (R)-Hydroxyoctanoyl-CoA + H2O -> 3 hydroxyoctanoic acid + CoA + H+  (cytosol)
   Genes: k141_134_23

41. 3R  3 Hydroxyacyl CoANADP oxidoreductase (RHACOAR90)
   3 Oxononanoyl CoA + H+ + NADPH <-> 3 Hydroxynonanoyl CoA + NADP+  (cytosol)
   Genes: k141_247_316

42. 3 hydroxyacyl Coa dehydratase   3R  3 hydroxynonanoyl CoA (RECOAH10)
   3 Hydroxynonanoyl CoA <-> H2O + Nona 2 enoyl CoA  (cytosol)

43. R hydroxy acyl CoA thioesterase  C90 (RHACOAE90)
   3 Hydroxynonanoyl CoA + H2O -> 3 hydroxynonanoic acid + CoA + H+  (cytosol)
   Genes: k141_134_23

44. R 3 Hydroxyacid Acyl CoA Synthetase  C90 (ACSPHAC90)
   3 hydroxynonanoic acid + ATP + CoA -> 3 Hydroxynonanoyl CoA + AMP + Diphosphate  (cytosol)

45. R  Hydroxyacyl CoANADP oxidoreductase (RHACOARP100)
   3 Oxophenyldecanoyl CoA + H+ + NADPH <-> 3 Hydroxyphenyldecanoyl CoA + NADP+  (cytosol)
   Genes: k141_247_316

46. 3 hydroxyacyl Coa dehydratase   3R  3 hydroxyphenyldecanoyl CoA (RECOAH11)
   3 Hydroxyphenyldecanoyl CoA <-> H2O + Phenyl deca 2 enoyl CoA  (cytosol)

47. R hydroxy phenyl acyl CoA thioesterase  Phenyl C100 (RHACOAEP100)
   3 Hydroxyphenyldecanoyl CoA + H2O -> 3 Hydroxy 10 phenyldecanoic acid + CoA + H+  (cytosol)
   Genes: k141_134_23

48. R 3 Hydroxyacid Acyl CoA Synthetase  Phenyl C100 (ACSPHACP100)
   3 Hydroxy 10 phenyldecanoic acid + ATP + CoA -> 3 Hydroxyphenyldecanoyl CoA + AMP + Diphosphate  (cytosol)

49. R  Hydroxyacyl CoANADP oxidoreductase (RHACOARP40)
   3 Oxophenylbutanoyl CoA + H+ + NADPH <-> 3 Hydroxyphenylbutanoyl CoA + NADP+  (cytosol)
   Genes: k141_247_316

50. 3 hydroxyacyl Coa dehydratase   3R  3 hydroxyphenylbutanoyl CoA (RECOAH17)
   3 Hydroxyphenylbutanoyl CoA <-> H2O + 4 Phenyl but 2 enoyl CoA  (cytosol)

51. R hydroxy phenyl acyl CoA thioesterase  Phenyl C40 (RHACOAEP40)
   3 Hydroxyphenylbutanoyl CoA + H2O -> 3 Hydroxyphenylbutanoic acid + CoA + H+  (cytosol)
   Genes: k141_134_23

52. R 3 Hydroxyacid Acyl CoA Synthetase  Phenyl C40 (ACSPHACP40)
   3 Hydroxyphenylbutanoic acid + ATP + CoA -> 3 Hydroxyphenylbutanoyl CoA + AMP + Diphosphate  (cytosol)

53. R  Hydroxyacyl CoANADP oxidoreductase (RHACOARP50)
   3 Oxophenylpentanoyl CoA + H+ + NADPH <-> 3 Hydroxyphenylpentanoyl CoA + NADP+  (cytosol)
   Genes: k141_247_316

54. 3 hydroxyacyl Coa dehydratase   3R  3 hydroxyphenylpentanoyl CoA (RECOAH16)
   3 Hydroxyphenylpentanoyl CoA <-> H2O + Phenyl pent 2 enoyl CoA  (cytosol)

55. R hydroxy phenyl acyl CoA thioesterase  Phenyl C50 (RHACOAEP50)
   3 Hydroxyphenylpentanoyl CoA + H2O -> 3 Hydroxy 5 phenylpentanoic acic + CoA + H+  (cytosol)
   Genes: k141_134_23

56. R 3 Hydroxyacid Acyl CoA Synthetase  Phenyl C50 (ACSPHACP50)
   3 Hydroxy 5 phenylpentanoic acic + ATP + CoA -> 3 Hydroxyphenylpentanoyl CoA + AMP + Diphosphate  (cytosol)

57. R  Hydroxyacyl CoANADP oxidoreductase (RHACOARP60)
   3 Oxophenylhexanoyl CoA + H+ + NADPH <-> 3 Hydroxyphenylhexanoyl CoA + NADP+  (cytosol)
   Genes: k141_247_316

58. 3 hydroxyacyl Coa dehydratase   3R  3 hydroxyphenylhexanoyl CoA (RECOAH15)
   3 Hydroxyphenylhexanoyl CoA <-> H2O + Phenyl hexa 2 enoyl CoA  (cytosol)

59. R hydroxy phenyl acyl CoA thioesterase  Phenyl C60 (RHACOAEP60)
   3 Hydroxyphenylhexanoyl CoA + H2O -> 3 Hydroxy 6 phenylhexanoic acid + CoA + H+  (cytosol)
   Genes: k141_134_23

60. R 3 Hydroxyacid Acyl CoA Synthetase  Phenyl C60 (ACSPHACP60)
   3 Hydroxy 6 phenylhexanoic acid + ATP + CoA -> 3 Hydroxyphenylhexanoyl CoA + AMP + Diphosphate  (cytosol)

61. R  Hydroxyacyl CoANADP oxidoreductase (RHACOARP70)
   3 Oxophenylheptanoyl CoA + H+ + NADPH <-> 3 Hydroxyphenylheptanoyl CoA + NADP+  (cytosol)
   Genes: k141_247_316

62. 3 hydroxyacyl Coa dehydratase   3R  3 hydroxyphenylheptanoyl CoA (RECOAH14)
   3 Hydroxyphenylheptanoyl CoA <-> H2O + Phenyl hepta 2 enoyl CoA  (cytosol)

63. R hydroxy phenyl acyl CoA thioesterase  Phenyl C70 (RHACOAEP70)
   3 Hydroxyphenylheptanoyl CoA + H2O -> 3 Hydroxy 7 phenylheptanoic acid + CoA + H+  (cytosol)
   Genes: k141_134_23

64. R 3 Hydroxyacid Acyl CoA Synthetase  Phenyl C70 (ACSPHACP70)
   3 Hydroxy 7 phenylheptanoic acid + ATP + CoA -> 3 Hydroxyphenylheptanoyl CoA + AMP + Diphosphate  (cytosol)

65. R  Hydroxyacyl CoANADP oxidoreductase (RHACOARP80)
   3 Oxophenyloctanoyl CoA + H+ + NADPH <-> 3 Hydroxyphenyloctanoyl CoA + NADP+  (cytosol)
   Genes: k141_247_316

66. 3 hydroxyacyl Coa dehydratase   3R  3 hydroxyphenyloctanoyl CoA (RECOAH13)
   3 Hydroxyphenyloctanoyl CoA <-> H2O + Phenyl octa 2 enoyl CoA  (cytosol)

67. R hydroxy phenyl acyl CoA thioesterase  Phenyl C80 (RHACOAEP80)
   3 Hydroxyphenyloctanoyl CoA + H2O -> 3 Hydroxy 8 phenyloctanoic acid + CoA + H+  (cytosol)
   Genes: k141_134_23

68. R 3 Hydroxyacid Acyl CoA Synthetase  Phenyl C80 (ACSPHACP80)
   3 Hydroxy 8 phenyloctanoic acid + ATP + CoA -> 3 Hydroxyphenyloctanoyl CoA + AMP + Diphosphate  (cytosol)

69. R  Hydroxyacyl CoANADP oxidoreductase (RHACOARP90)
   3 Oxophenylnonanoyl CoA + H+ + NADPH <-> 3 Hydroxyphenylnonanoyl CoA + NADP+  (cytosol)
   Genes: k141_247_316

70. 3 hydroxyacyl Coa dehydratase   3R  3 hydroxyphenylnonanoyl CoA (RECOAH12)
   3 Hydroxyphenylnonanoyl CoA <-> H2O + Phenyl nona 2 enoyl CoA  (cytosol)

71. R hydroxy phenyl acyl CoA thioesterase  Phenyl C90 (RHACOAEP90)
   3 Hydroxyphenylnonanoyl CoA + H2O -> 3 Hydroxy 9 phenylnonanoic acid + CoA + H+  (cytosol)
   Genes: k141_134_23

72. R 3 Hydroxyacid Acyl CoA Synthetase  Phenyl C90 (ACSPHACP90)
   3 Hydroxy 9 phenylnonanoic acid + ATP + CoA -> 3 Hydroxyphenylnonanoyl CoA + AMP + Diphosphate  (cytosol)

73. R  Hydroxyacyl CoANADP oxidoreductase (RHACOART60)
   3 Oxo 6 acetylthiohexanoyl CoA + H+ + NADPH <-> 3 Hydroxy 6 acetylthiohexanoyl CoA + NADP+  (cytosol)
   Genes: k141_247_316

74. 3 hydroxyacyl Coa dehydratase   3R  3 hydroxy 6 acetylthiohexanoyl CoA (RECOAH19)
   3 Hydroxy 6 acetylthiohexanoyl CoA <-> 6 acetylthiohex 2 enoyl CoA + H2O  (cytosol)

75. R hydroxy acetylthio acyl CoA thioesterase  Acetylthio C60 (RHACOAET60)
   3 Hydroxy 6 acetylthiohexanoyl CoA + H2O -> 3 Hydroxy 6acetylthiohexanoic acid + CoA + H+  (cytosol)
   Genes: k141_134_23

76. R 3 Hydroxyacid Acyl CoA Synthetase  Acetylthio C60 (ACSPHACT60)
   3 Hydroxy 6acetylthiohexanoic acid + ATP + CoA -> 3 Hydroxy 6 acetylthiohexanoyl CoA + AMP + Diphosphate  (cytosol)

77. R 3 Hydroxyacid Acyl CoA Synthetase  C160 (ACSPHAC160)
   3 Hydroxyhexadecanoic acid + ATP + CoA -> 3 Hydroxyhexadecanoyl CoA + AMP + Diphosphate  (cytosol)

78. R hydroxy acyl CoA thioesterase  C160 (RHACOAE160)
   3 Hydroxyhexadecanoyl CoA + H2O -> 3 Hydroxyhexadecanoic acid + CoA + H+  (cytosol)
   Genes: k141_134_23

79. R 3 Hydroxyacid Acyl CoA Synthetase  C50 (ACSPHAC50)
   3 Hydroxypentanoic acid + ATP + CoA -> 3 Hydroxpypentoyl CoA + AMP + Diphosphate  (cytosol)

80. R hydroxy acyl CoA thioesterase  C50 (RHACOAE50)
   3 Hydroxpypentoyl CoA + H2O -> 3 Hydroxypentanoic acid + CoA + H+  (cytosol)
   Genes: k141_134_23

81. R 3 Hydroxyacid Acyl CoA Synthetase  Acetylthio C40 (ACSPHACT40)
   3 Hydroxy 4 acetylthiobutanoic acid + ATP + CoA -> 3 Hydroxy 4 acetylthiobutanyl CoA + AMP + Diphosphate  (cytosol)

82. R hydroxy acetylthio acyl CoA thioesterase  Acetylthio C40 (RHACOAET40)
   3 Hydroxy 4 acetylthiobutanyl CoA + H2O -> 3 Hydroxy 4 acetylthiobutanoic acid + CoA + H+  (cytosol)
   Genes: k141_134_23

Genes: k141_134_23, k141_247_316